Automatically generated from KEGG database (SysBioChalmers/RAVEN): Fatty acid biosynthesis
Organism: an organism or community that the file does not name
68 reactions.

1. acetyl-CoA:carbon-dioxide ligase (ADP-forming), EC 6.4.1.2
   ATP + Acetyl-CoA + H2CO3 ⇌ ADP + Phosphate + Malonyl-CoA

2. malonyl-CoA:[acyl-carrier-protein] S-malonyltransferase, EC 2.3.1.39, 2.3.1.85, 2.3.1.86, 2.3.1.-
   Malonyl-CoA + ACP ⇌ CoA + Malonyl-acyl-carrierprotein-

3. acyl-[acyl-carrier-protein]:malonyl-[acyl-carrier-protein] C-acyltransferase (decarboxylating), EC 2.3.1.41, 2.3.1.85, 2.3.1.86, 2.3.1.179
   Malonyl-acyl-carrierprotein- + Acetyl-ACP ⇌ CO2 + ACP + Acetoacetyl-ACP

4. acetyl-CoA:[acyl-carrier-protein] S-acetyltransferase, EC 2.3.1.38, 2.3.1.85, 2.3.1.86, 2.3.1.-
   Acetyl-CoA + ACP ⇌ CoA + Acetyl-ACP

5. hexadecanoyl-[acyl-carrier protein] hydrolase, EC 2.3.1.85, 3.1.2.14
   H2O + hexadecanoyl-acp ⇌ ACP + Palmitate

6. dodecanoyl-[acyl-carrier-protein] hydrolase, EC 3.1.2.14, 3.1.2.21
   H2O + Dodecanoyl-ACP ⇌ ACP + ddca

7. dodecanoyl-[acyl-carrier-protein]:malonyl-[acyl-carrier-protein] C-acyltransferase (decarboxylating), EC 2.3.1.41, 2.3.1.85, 2.3.1.86, 2.3.1.179
   Malonyl-acyl-carrierprotein- + Dodecanoyl-ACP ⇌ CO2 + ACP + 3-oxotetradecanoyl-acp

8. butyryl-[acyl-carrier protein]:malonyl-[acyl-carrier-protein] C-acyltransferase (decarboxylating), EC 2.3.1.41, 2.3.1.85, 2.3.1.86, 2.3.1.179
   Malonyl-acyl-carrierprotein- + Butyryl-ACP ⇌ CO2 + ACP + 3-Oxohexanoyl-[acp]

9. hexanoyl-[acyl-carrier protein]:malonyl-[acyl-carrier-protein] C-acyltransferase (decarboxylating), EC 2.3.1.41, 2.3.1.85, 2.3.1.86, 2.3.1.179
   Malonyl-acyl-carrierprotein- + Hexanoyl-ACP ⇌ CO2 + ACP + 3-oxooctanoyl-acp

10. octanoyl-[acyl-carrier protein]:malonyl-[acyl-carrier-protein] C-acyltransferase (decarboxylating), EC 2.3.1.41, 2.3.1.85, 2.3.1.86, 2.3.1.179
   Malonyl-acyl-carrierprotein- + Octanoyl-ACP ⇌ CO2 + ACP + 3-oxodecanoyl-acp

11. decanoyl-[acyl-carrier protein]:malonyl-[acyl-carrier-protein] C-acyltransferase (decarboxylating), EC 2.3.1.41, 2.3.1.85, 2.3.1.86, 2.3.1.179
   Malonyl-acyl-carrierprotein- + Decanoyl-ACP ⇌ CO2 + ACP + 3-oxododecanoyl-acp

12. tetradecanoyl-[acyl-carrier protein]:malonyl-[acyl-carrier-protein] C-acyltransferase (decarboxylating), EC 2.3.1.41, 2.3.1.85, 2.3.1.86, 2.3.1.179
   Malonyl-acyl-carrierprotein- + Myristoyl-ACP ⇌ CO2 + ACP + 3-oxohexadecanoyl-acp

13. 3oxoacyl-acp synthase (c18:0), EC 2.3.1.41, 2.3.1.179, 2.3.1.199, 2.3.1.-
   Malonyl-acyl-carrierprotein- + hexadecanoyl-acp ⇌ CO2 + ACP + 3-Oxostearoyl-[acp]

14. octanoyl-[acyl-carrier protein] hydrolase, EC 3.1.2.21
   H2O + Octanoyl-ACP ⇌ ACP + octanoate

15. decanoyl-[acyl-carrier protein] hydrolase, EC 3.1.2.21
   H2O + Decanoyl-ACP ⇌ ACP + Decanoate

16. tetradecanoyl-[acyl-carrier protein] hydrolase, EC 3.1.2.14
   H2O + Myristoyl-ACP ⇌ ACP + Myristic acid

17. hexadecenoyl-[acyl-carrier protein] hydrolase, EC 3.1.2.14
   H2O + hexadecenoyl-[acyl-carrier protein] ⇌ ACP + Palmitoleic acid

18. octadecanoyl-[acyl-carrier protein] hydrolase, EC 3.1.2.14
   H2O + Stearoyl-[acyl-carrier protein] ⇌ ACP + ocdca

19. palmitoyl-[acp]:CoA S-palmitoyltransferase, EC 2.3.1.86, 2.3.1.-
   CoA + hexadecanoyl-acp ⇌ Palmitoyl-CoA + ACP

20. palmitate:CoA ligase (AMP-forming), EC 6.2.1.3
   ATP + CoA + Palmitate ⇌ PPi + AMP + Palmitoyl-CoA

21. acyl-[acyl-carrier-protein]:malonyl-[acyl-carrier-protein] C-acyltransferase (decarboxylating), EC 2.3.1.41, 2.3.1.179
   Acyl-[acyl-carrier protein] + Malonyl-acyl-carrierprotein- ⇌ CO2 + ACP + 3-Oxoacyl-[acyl-carrier protein]
   Note: General reaction

22. (3R)-3-hydroxyacyl-[acyl-carrier-protein]:NADP+ oxidoreductase, EC 1.1.1.100, 1.1.1.-
   NADP + (R)-3-Hydroxyacyl-[acyl-carrier protein] ⇌ NADPH + H+ + 3-Oxoacyl-[acyl-carrier protein]
   Note: General reaction

23. 3oxoacyl-acp reductase (c18:0), EC 1.1.1.100, 2.3.1.-
   NADPH + H+ + 3-Oxostearoyl-[acp] ⇌ NADP + 3-Hydroxystearoyl-[acp]

24. 3hydroxyacyl-acp dehydratase (c18:0), EC 2.3.1.-, 4.2.1.-
   3-Hydroxystearoyl-[acp] ⇌ H2O + (2E)-Octadecenoyl-[acp]

25. octadecanoyl-[acp]:NAD+ trans-2-oxidoreductase, EC 1.3.1.9, 1.3.1.-, 2.3.1.-
   NADH + H+ + (2E)-Octadecenoyl-[acp] ⇌ NAD + Stearoyl-[acyl-carrier protein]

26. stearoyl-[acyl-carrier protein],reduced-ferredoxin:oxygen oxidoreductase (9,10 cis-dehydrogenating), EC 1.14.19.2
   O2 + 2 H+ + 2 Reducedferredoxin + Stearoyl-[acyl-carrier protein] → 2 H2O + 2 Oxidizedferredoxin + Octadecenoyl-ACP

27. hexadecanoyl-[acyl-carrier protein],reduced-ferredoxin:oxygen oxidoreductase (9,10 cis-dehydrogenating), EC 1.14.19.2
   O2 + 2 H+ + 2 Reducedferredoxin + hexadecanoyl-acp ⇌ 2 H2O + 2 Oxidizedferredoxin + hexadecenoyl-[acyl-carrier protein]

28. oleoyl-[acyl-carrier-protein] hydrolase, EC 3.1.2.14
   H2O + Octadecenoyl-ACP → ACP + Oleate

29. (3R)-3-hydroxypalmitoyl-[acyl-carrier-protein]:NADP+ oxidoreductase, EC 1.1.1.100, 1.1.1.-, 2.3.1.85, 2.3.1.86
   NADP + R-3-hydroxypalmitoyl-acyl-carrierprotein- ⇌ NADPH + H+ + 3-oxohexadecanoyl-acp

30. (3R)-3-hydroxydodecanoyl-[acyl-carrier-protein]:NADP+ oxidoreductase, EC 1.1.1.100, 1.1.1.-, 2.3.1.85, 2.3.1.86
   NADP + D-3-Hydroxydodecanoyl-[acp] ⇌ NADPH + H+ + 3-oxododecanoyl-acp

31. (3R)-3-hydroxydecanoyl-[acyl-carrier-protein]:NADP+ oxidoreductase, EC 1.1.1.100, 1.1.1.-, 2.3.1.85, 2.3.1.86
   NADP + (R)-3-Hydroxydecanoyl-[acyl-carrier protein] ⇌ NADPH + 3-oxodecanoyl-acp

32. (3R)-3-hydroxyoctanoyl-[acyl-carrier-protein]:NADP+ oxidoreductase, EC 1.1.1.100, 1.1.1.-, 2.3.1.85, 2.3.1.86
   NADP + (R)-3-Hydroxyoctanoyl-[acyl-carrier protein] ⇌ NADPH + H+ + 3-oxooctanoyl-acp

33. (3R)-3-hydroxyhexanoyl-[acyl-carrier-protein]:NADP+ oxidoreductase, EC 1.1.1.100, 1.1.1.-, 2.3.1.85, 2.3.1.86
   NADP + D-3-Hydroxyhexanoyl-[acp] ⇌ NADPH + H+ + 3-Oxohexanoyl-[acp]

34. (3R)-3-hydroxytetradecanoyl-[acyl-carrier-protein]:NADP+ oxidoreductase, EC 1.1.1.100, 1.1.1.-, 2.3.1.85, 2.3.1.86
   NADP + HMA ⇌ NADPH + H+ + 3-oxotetradecanoyl-acp

35. (3R)-3-hydroxybutanoyl-[acyl-carrier protein]:NADP+ oxidoreductase, EC 1.1.1.100, 1.1.1.-, 2.3.1.85, 2.3.1.86
   NADP + (R)-3-Hydroxybutanoyl-[acyl-carrier protein] ⇌ NADPH + H+ + Acetoacetyl-ACP

36. acetyl-CoA:malonyl-[acyl-carrier protein] C-acetyltransferase (decarboxylating), EC 2.3.1.180
   Acetyl-CoA + Malonyl-acyl-carrierprotein- ⇌ CoA + CO2 + Acetoacetyl-ACP

37. malonate:CoA ligase (AMP-forming), EC 6.2.1.76
   ATP + CoA + Malonate ⇌ PPi + AMP + Malonyl-CoA

38. acyl-[acyl-carrier-protein]:NAD+ oxidoreductase, EC 1.3.1.9
   NAD + Acyl-[acyl-carrier protein] ⇌ NADH + H+ + trans-2,3-Dehydroacyl-[acyl-carrier protein]

39. acyl-[acyl-carrier protein]:NADP+ oxidoreductase, EC 1.3.1.10, 1.3.1.39, 1.3.1.104, 1.3.1.-
   NADP + Acyl-[acyl-carrier protein] ⇌ NADPH + H+ + trans-2,3-Dehydroacyl-[acyl-carrier protein]

40. (3R)-3-hydroxyacyl-[acyl-carrier protein] hydro-lyase (trans-2-enoyl-[acyl-carrier protein]-forming), EC 4.2.1.59, 4.2.1.-
   (R)-3-Hydroxyacyl-[acyl-carrier protein] ⇌ H2O + trans-2,3-Dehydroacyl-[acyl-carrier protein]
   Note: General reaction

41. (3R)-3-hydroxybutanoyl-[acyl-carrier-protein] hydro-lyase, EC 2.3.1.85, 2.3.1.86, 2.3.1.-, 4.2.1.59
   (R)-3-Hydroxybutanoyl-[acyl-carrier protein] ⇌ H2O + But-2-enoyl-[acyl-carrier protein]

42. butyryl-[acp]:NAD+ trans-2-oxidoreductase, EC 1.3.1.9, 2.3.1.-
   NAD + Butyryl-ACP ⇌ NADH + H+ + But-2-enoyl-[acyl-carrier protein]

43. butyryl-[acp]:NADP+ trans-2-oxidoreductase, EC 1.3.1.10, 1.3.1.39, 1.3.1.104, 1.3.1.-
   NADP + Butyryl-ACP ⇌ NADPH + H+ + But-2-enoyl-[acyl-carrier protein]

44. (3R)-3-hydroxydecanoyl-[acyl-carrier-protein] hydro-lyase, EC 2.3.1.85, 2.3.1.86, 2.3.1.-, 4.2.1.59
   (R)-3-Hydroxydecanoyl-[acyl-carrier protein] ⇌ H2O + (2E)-Decenoyl-[acp]

45. decanoyl-[acp]:NAD+ trans-2-oxidoreductase, EC 1.3.1.9, 2.3.1.-
   NAD + Decanoyl-ACP ⇌ NADH + H+ + (2E)-Decenoyl-[acp]

46. decanoyl-[acp]:NADP+ trans-2-oxidoreductase, EC 1.3.1.10, 1.3.1.39, 1.3.1.104, 1.3.1.-
   NADP + Decanoyl-ACP ⇌ NADPH + H+ + (2E)-Decenoyl-[acp]

47. decenoyl-[acyl-carrier-protein] Delta2-trans-Delta3-cis-isomerase, EC 5.3.3.14
   (2E)-Decenoyl-[acp] ⇌ cis-3-Decenoyl-[acyl-carrier protein]

48. R10714
   cis-3-Decenoyl-[acyl-carrier protein] → n-7 Unsaturated acyl-[acyl-carrier protein]

49. (3R)-3-hydroxyoctanoyl-[acyl-carrier-protein] hydro-lyase, EC 2.3.1.85, 2.3.1.86, 2.3.1.-, 4.2.1.59
   (R)-3-Hydroxyoctanoyl-[acyl-carrier protein] ⇌ H2O + (2E)-Octenoyl-[acp]

50. octanoyl-[acp]:NAD+ trans-2-oxidoreductase, EC 1.3.1.9, 2.3.1.-
   NAD + Octanoyl-ACP ⇌ NADH + H+ + (2E)-Octenoyl-[acp]

51. octanoyl-[acp]:NADP+ trans-2-oxidoreductase, EC 1.3.1.10, 1.3.1.39, 1.3.1.104, 1.3.1.-
   NADP + Octanoyl-ACP ⇌ NADPH + H+ + (2E)-Octenoyl-[acp]

52. (3R)-3-hydroxypalmitoyl-[acyl-carrier-protein] hydro-lyase, EC 2.3.1.85, 2.3.1.86, 2.3.1.-, 4.2.1.59
   R-3-hydroxypalmitoyl-acyl-carrierprotein- ⇌ H2O + (2E)-Hexadecenoyl-[acp]

53. hexadecanoyl-[acp]:NAD+ trans-2-oxidoreductase, EC 1.3.1.9, 2.3.1.-
   NAD + hexadecanoyl-acp ⇌ NADH + H+ + (2E)-Hexadecenoyl-[acp]

54. hexadecanoyl-[acp]:NADP+ trans-2-oxidoreductase, EC 1.3.1.10, 1.3.1.39, 1.3.1.104, 1.3.1.-
   NADP + hexadecanoyl-acp ⇌ NADPH + H+ + (2E)-Hexadecenoyl-[acp]

55. (3R)-3-hydroxytetradecanoyl-[acyl-carrier-protein] hydro-lyase, EC 2.3.1.85, 2.3.1.86, 2.3.1.-, 4.2.1.59
   HMA ⇌ H2O + (2E)-Tetradecenoyl-[acp]

56. tetradecanoyl-[acp]:NAD+ trans-2-oxidoreductase, EC 1.3.1.9, 2.3.1.-
   NAD + Myristoyl-ACP ⇌ NADH + H+ + (2E)-Tetradecenoyl-[acp]

57. tetradecanoyl-[acp]:NADP+ trans-2-oxidoreductase, EC 1.3.1.10, 1.3.1.39, 1.3.1.104, 1.3.1.-
   NADP + Myristoyl-ACP ⇌ NADPH + H+ + (2E)-Tetradecenoyl-[acp]

58. dodecanoyl-[acp]:NAD+ trans-2-oxidoreductase, EC 1.3.1.9, 2.3.1.-
   NAD + Dodecanoyl-ACP ⇌ NADH + H+ + (2E)-Dodecenoyl-[acp]

59. dodecanoyl-[acp]:NADP+ trans-2-oxidoreductase, EC 1.3.1.10, 1.3.1.39, 1.3.1.104, 1.3.1.-
   NADP + Dodecanoyl-ACP ⇌ NADPH + H+ + (2E)-Dodecenoyl-[acp]

60. (3R)-3-hydroxydodecanoyl-[acyl-carrier-protein] hydro-lyase, EC 2.3.1.85, 2.3.1.86, 2.3.1.-, 4.2.1.59
   D-3-Hydroxydodecanoyl-[acp] ⇌ H2O + (2E)-Dodecenoyl-[acp]

61. (3R)-3-hydroxyhexanoyl-[acyl-carrier-protein] hydro-lyase, EC 2.3.1.85, 2.3.1.86, 2.3.1.-, 4.2.1.59
   D-3-Hydroxyhexanoyl-[acp] ⇌ H2O + (2E)-Hexenoyl-[acp]

62. hexanoyl-[acp]:NAD+ trans-2-oxidoreductase, EC 1.3.1.9, 2.3.1.-
   NAD + Hexanoyl-ACP ⇌ NADH + H+ + (2E)-Hexenoyl-[acp]

63. hexanoyl-[acp]:NADP+ trans-2-oxidoreductase, EC 1.3.1.10, 1.3.1.39, 1.3.1.104, 1.3.1.-
   NADP + Hexanoyl-ACP ⇌ NADPH + H+ + (2E)-Hexenoyl-[acp]

64. acyl-CoA:malonyl-CoA C-acyltransferase(decarboxylating, oxoacyl- and enoyl-reducing and thioester-hydrolysing), EC 2.3.1.85
   Acetyl-CoA + 2n C00005 + 2n C00080 + n C00083 → Higher fatty acid + (n+1) C00010 + 2n C00006 + n C00001 + n C00011
   Note: With undefined stoichiometry reaction

65. long-chain-fatty-acid:CoA ligase (AMP-forming), EC 6.2.1.3
   ATP + CoA + Higher fatty acid → PPi + AMP + Long-chain acyl-CoA
   Note: General reaction

66. acyl-CoA:malonyl-CoA C-acyltransferase (decarboxylating, oxoacyl- and enoyl-reducing, NADH), EC 2.3.1.-
   Acetyl-CoA + 2n C00080 + n C00004 + n C00005 + n C00083 ⇌ Long-chain acyl-CoA + n C00001 + n C00003 + n C00006 + n C00010 + n C00011
   Note: With undefined stoichiometry reaction

67. acyl-CoA:malonyl-CoA C-acyltransferase(decarboxylating, oxoacyl- and enoyl-reducing), EC 2.3.1.86
   Acetyl-CoA + 2n C00005 + 4n C00080 + n C00083 → Long-chain acyl-CoA + 2n C00006 + n C00001 + n C00010 + n C00011
   Note: With undefined stoichiometry reaction

68. long-chain acyl-[acyl-carrier protein] hydrolase, EC 3.1.2.14, 3.1.2.21
   H2O + Acyl-[acyl-carrier protein] → ACP + Higher fatty acid
   Note: General reaction